Homologous recombination - Paenibacillus mucilaginosus K02
KEGG pathway pmw03440
Organism: Paenibacillus mucilaginosus K02 (Prokaryotes > Bacteria > Bacilli > Paenibacillus)
Projected from a reference pathway through KEGG orthologs, so not all of it need apply to this organism.
Class: Genetic Information Processing > Replication and repair

Homologous recombination (HR) is essential for the accurate repair of DNA double-strand breaks (DSBs), potentially lethal lesions. HR takes place in the late S-G2 phase of the cell cycle and involves the generation of a single-stranded region of DNA, followed by strand invasion, formation of a Holliday junction, DNA synthesis using the intact strand as a template, branch migration and resolution. It is investigated that RecA/Rad51 family proteins play a central role. The breast cancer susceptibility protein Brca2 and the RecQ helicase BLM (Bloom syndrome mutated) are tumor suppressors that maintain genome integrity, at least in part, through HR.

[Genes]
- B2K_30570: hypothetical protein [K07462; EC 3.1.-.-]
- B2K_37660: single-stranded DNA-binding protein [K03111]
- B2K_00020: recombinase F [K03629]
- B2K_28305: DNA repair protein RecO [K03584]
- B2K_36170: recombinase RecR [K06187]
- B2K_26310: protein RecA [K03553]
- B2K_08240: DNA polymerase I [K02335; EC 2.7.7.7]
- B2K_30635: Holliday junction DNA helicase RuvA [K03550]
- B2K_30630: Holliday junction DNA helicase RuvB [K03551; EC 5.6.2.4]
- B2K_16230: hypothetical protein [K01159; EC 3.1.21.10]
- B2K_30640: Holliday junction resolvase [K01159; EC 3.1.21.10]
- B2K_27060: ATP-dependent DNA helicase [K03655; EC 5.6.2.4]
- polC (B2K_26495): DNA polymerase III subunit alpha [K03763; EC 2.7.7.7]
- B2K_00010: DNA polymerase III subunit beta [K02338; EC 2.7.7.7]
- B2K_24365: DNA polymerase III subunit beta [K02338; EC 2.7.7.7]
- B2K_36180: DNA polymerase III subunit gamma/tau [K02343; EC 2.7.7.7]
- B2K_28550: DNA polymerase III subunit delta [K02340; EC 2.7.7.7]
- B2K_36125: ATPase [K02341; EC 2.7.7.7]
- B2K_09785: DNA polymerase III subunit epsilon [K02342; EC 2.7.7.7]
- B2K_27140: primosomal protein N' [K04066; EC 5.6.2.4]
